Physcomitrella_patens_SEED_model (dengxiao01/model_contorl): superpathway of acetyl-CoA biosynthesis
Organism: Physcomitrium patens
5 reactions and 7 genes.
The model file names no subsystems; reactions are grouped by the subsystem or pathway that their identifiers have in BiGG, VMH, KEGG or MetaCyc, so a group may be only a fragment of its pathway.

reaction | equation | compartment | EC | gene rule | PMID
rxn25977_n0: RXN0-1132 | NAD + Pyruvate-dehydrogenase-dihydrolipoate <=> NADH + H+ + Pyruvate-dehydrogenase-lipoate | nucleus_0 | 1.8.1.4 | Phpat.003G139600.1 or Phpat.012G045600.1 or Phpat.008G008700.1 | -
rxn25978_d0: dihydrolipoyl acetyltransferase d0 | CoA + Pyruvate-dehydrogenase-acetylDHlipoyl => Acetyl-CoA + Pyruvate-dehydrogenase-dihydrolipoate | stroma_0 | 2.3.1.12 | Phpat.013G069200.1 or Phpat.003G105000.1 or Phpat.015G022500.1 or Phpat.015G029400.1 | -
rxn25977_d0: RXN0-1132 | NAD + Pyruvate-dehydrogenase-dihydrolipoate <=> NADH + H+ + Pyruvate-dehydrogenase-lipoate | stroma_0 | 1.8.1.4 | Phpat.003G139600.1 or Phpat.012G045600.1 or Phpat.008G008700.1 | -
rxn25978_m0: dihydrolipoyl acetyltransferase m0 | CoA + Pyruvate-dehydrogenase-acetylDHlipoyl => Acetyl-CoA + Pyruvate-dehydrogenase-dihydrolipoate | mitochondria_0 | 2.3.1.12 | Phpat.013G069200.1 or Phpat.003G105000.1 or Phpat.015G022500.1 or Phpat.015G029400.1 | -
rxn25977_m0: RXN0-1132 | NAD + Pyruvate-dehydrogenase-dihydrolipoate <=> NADH + H+ + Pyruvate-dehydrogenase-lipoate | mitochondria_0 | 1.8.1.4 | Phpat.003G139600.1 or Phpat.012G045600.1 or Phpat.008G008700.1 | -